One subsystem of Gut microbiome atlas model msp_1102, a genome-scale metabolic model of Firmicutes bacterium CAG:552 (metagenomic species pangenome msp_1102): 9 reactions.
The model file names no subsystems; reactions are grouped by the subsystem or pathway that their identifiers have in BiGG, VMH, KEGG or MetaCyc, so a group may be only a fragment of its pathway.

reaction | equation | compartment | EC | gene rule | PMID
L-Leucine:2-oxoglutarate aminotransferase | 2-Oxoglutarate + L-Leucine ⇌ L-Glutamate + 4MOP | cytosol | 2.6.1.42, 2.6.1.6, 2.6.1.67 | - | -
L-Valine:2-oxoglutarate aminotransferase | 2-Oxoglutarate + L-Valine ⇌ L-Glutamate + 3-Methyl-2-oxobutanoate | cytosol | 2.6.1.42, 2.6.1.6 | - | -
L-Isoleucine:2-oxoglutarate aminotransferase | 2-Oxoglutarate + L-Isoleucine ⇌ L-Glutamate + 3MOP | cytosol | 2.6.1.42 | - | -
Propanoyl-CoA:carbon-dioxide ligase (ADP-forming) | ATP + Propionyl-CoA + H2CO3 → ADP + Phosphate + H+ + D-methylmalonyl-CoA | cytosol | 6.4.1.3 | - | -
(S)-Methylmalonate semialdehyde:NAD+ oxidoreductase | H2O + NAD + 3-Oxo-2-methylpropanoate → NADH + 2 H+ + Methylmalonate | cytosol | 1.2.1.3 | - | -
3-Hydroxyisopentyl-CoA hydro-lyase | 3-Hydroxyisovaleryl-CoA → H2O + Dimethylacryloyl-CoA | cytosol | 4.2.1.17 | - | -
3-Methylcrotonoyl-CoA:carbon-dioxide ligase (ADP-forming) | ATP + H2CO3 + Dimethylacryloyl-CoA ⇌ ADP + Phosphate + H+ + 3-Methylglutaconyl-CoA | cytosol | 6.4.1.4 | - | -
(2S,3S)-3-Hydroxy-2-methylbutanoyl-CoA hydro-liase | 2-methyl-3-hydroxy-butyryl-CoA ⇌ H2O + Tiglyl-CoA | cytosol | 4.2.1.17 | - | -
(S)-3-Hydroxyisobutyryl-CoA hydro-lyase | H2O + Methacrylyl-CoA ⇌ (S)-3-Hydroxyisobutyryl-CoA | cytosol | 4.2.1.17 | - | -

Subsystem: Valine, leucine and isoleucine degradation